workspaceWorkingMsiModel25Aug (franciscozorrilla/Chalmers-iGEM2018): Glycosphingolipid metabolism
Organism: an organism or community that the file does not name
8 reactions.

reaction | equation | compartment | EC | gene rule | PMID
HMR_0914 | m02040c + m02810c → m01910c + m02929c | several | 3.2.1.46 | - | -
HMR_0790 | m02040c + m02948l → m01679c + m02946c | several | 3.1.6.8 | - | -
HMR_0792 | m01679c + m02682c → m02681c + m02948l | several | 2.8.2.11 | - | -
Galactosylceramidase | m01679c + m02040c → m01430c + m01965c | several | 3.2.1.46 | - | -
HMR_0919 | m01430c + m03107c → m01679c + m03106c | several | 2.4.1.45 | - | -
HMR_0924 | m01679c + m03107c → m01694c + m03106c | several | 2.4.1.- | - | -
HMR 0835 | m02011c + m02012c → m02013l | several | - | - | -
Beta-N-Acetylhexosaminidase | m02013l + m02040c → m02012c + m02015c + m02525c | several | 3.2.1.52 | - | -